AGORA2 Escherichia coli 2865200: Pyrimidine catabolism
Organism: Escherichia coli 2865200
16 reactions and 19 genes.

1. ATP:2-deoxy-5-hydroxymethylcytidine-5-diphosphate phosphotransferase
   2-Deoxy-5-hydroxymethylcytidine-5-diphosphate + ATP <=> 2-Deoxy-5-hydroxymethylcytidine-5-triphosphate + ADP  (cytosol)
   Genes: WP_000963837.1

2. Cytosine Deaminase, EC 3.5.4.1
   cytosine + Water + proton => Ammonium + uracil  (cytosol)
   Genes: EC2865200_RS22655 or WP_001299008.1
   Rhea 20608; KEGG R00974; MetaNetX MNXR96927

3. Pyrimidine-Nucleoside Phosphorylase (Uracil), EC 2.4.2.2, 2.4.2.3
   hydrogenphosphate + Uridine <=> alpha-D-Ribose 1-phosphate + uracil  (cytosol)
   Genes: WP_000045180.1 or EC2865200_RS05275
   Rhea 24391; KEGG R01876; MetaNetX MNXR103377

4. dCTP aminohydrolase (dUMP-forming)
   dCTP + 2 Water => dUMP + Ammonium + Diphosphate  (cytosol)
   Genes: WP_000553559.1 or EC2865200_RS13565
   MetaNetX MNXR93919

5. 5-Nucleotidase (dUMP), EC 3.1.3.5, 3.1.3.89
   dUMP + Water => Deoxyuridine + hydrogenphosphate  (cytosol)
   Genes: EC2865200_RS21970 or EC2865200_RS10740
   Rhea 29358; KEGG R02102; MetaNetX MNXR102028

6. Dihydropyrimidinase (5, 6-Dihydrouracil), EC 3.5.2.2
   5,6-dihydrouracil + Water => N-carbamoyl-beta-alaninate + proton  (cytosol)
   Genes: WP_001399319.1 or EC2865200_RS03735
   Rhea 16124; KEGG R02269; MetaNetX MNXR97432

7. Dihydropyrimidinase (Dihydrothymine), EC 3.5.2.2
   5,6-dihydrothymine + Water => 3-Ureidoisobutyrate + proton  (cytosol)
   Genes: WP_001399319.1 or EC2865200_RS03735
   MetaNetX MNXR97433

8. DUTP Diphosphatase, EC 3.6.1.-, 3.6.1.23, 3.6.1.9
   dUTP + Water => dUMP + proton + Diphosphate  (cytosol)
   Genes: (EC2865200_RS06290 or WP_000976070.1) or (EC2865200_RS09035 or WP_000892317.1 or WP_001305111.1)
   Rhea 10251; KEGG R02100; MetaNetX MNXR97822

9. 5-Methylcytosine aminohydrolase, EC 3.5.4.1
   5-Methylcytosine + Water + proton => Ammonium + Thymine  (cytosol)
   Genes: WP_001299008.1 or EC2865200_RS22655
   MetaNetX MNXR83288

10. Thymidine Phosphorylase, EC 2.4.2.2, 2.4.2.4
   hydrogenphosphate + Thymidine <=> 2-Deoxy-D-ribose 1-phosphate + Thymine  (cytosol)
   Genes: EC2865200_RS02150 or WP_000477808.1
   KEGG R01570; MetaNetX MNXR104887

11. 5-Nucleotidase (UMP), EC 3.1.3.5
   Water + UMP => hydrogenphosphate + Uridine  (cytosol)
   Genes: EC2865200_RS21970
   Rhea 29362; KEGG R00963; MetaNetX MNXR102032

12. 5-Nucleotidase (dCMP), EC 3.1.3.5, 3.1.3.89
   dCMP + Water => Deoxycytidine + hydrogenphosphate  (cytosol)
   Genes: EC2865200_RS21970
   Rhea 29366; KEGG R01664; MetaNetX MNXR102033

13. Deoxycytidine Deaminase, EC 3.5.4.5
   Deoxycytidine + Water + proton => Deoxyuridine + Ammonium  (cytosol)
   Genes: (EC2865200_RS13565 or WP_000553559.1) or EC2865200_RS21760
   Rhea 13436; KEGG R02485; MetaNetX MNXR97207

14. 5-Nucleotidase (CMP), EC 3.1.3.5, 3.1.3.91
   CMP + Water => Cytidine + hydrogenphosphate  (cytosol)
   Genes: EC2865200_RS21970
   Rhea 29370; KEGG R00511; MetaNetX MNXR102034

15. Cytidine Deaminase, EC 3.5.4.5
   Cytidine + Water + proton => Ammonium + Uridine  (cytosol)
   Genes: (EC2865200_RS13565 or WP_000553559.1) or EC2865200_RS21760
   Rhea 16072; KEGG R01878; MetaNetX MNXR97039

16. 5-Nucleotidase (dTMP), EC 3.1.3.35, 3.1.3.5, 3.1.3.89
   dTMP + Water => hydrogenphosphate + Thymidine  (cytosol)
   Genes: EC2865200_RS21970
   Rhea 11083; KEGG R01569; MetaNetX MNXR102035